A KEGG organism pathway
Organism: Streptococcus intermedius C270 (Prokaryotes > Bacteria > Bacilli > Streptococcus)
Genes are placed on KEGG's reference pathway by orthology. The organism may not use every step.

## Interactions and regulation (reference wiring, genes placed by orthology)
* Key: -> activation, -| inhibition, => induced expression, =| repressed expression, --- binding, -+- dissociation, ..> indirect effect, -/- lost interaction, ... state change.
* SII_0011 [ampC] -| beta-Lactam antibiotics

## Genes
* SII_0011: beta-lactamase class [K01467; EC 3.5.2.6]

The pathway described above: beta-Lactam resistance - Streptococcus intermedius C270
KEGG pathway siu01501
Class: Human Diseases > Drug resistance: antimicrobial
